A KEGG organism pathway
Organism: Legionella pneumophila Lens (serogroup 1) (Prokaryotes > Bacteria > other Gammaproteobacteria > Legionella)
Derived from the reference map by orthology, which does not show that the pathway is active here.

## Genes
  lpl0020: hypothetical protein [K08604; EC 3.4.24.25]

Name of this pathway: Vibrio cholerae infection - Legionella pneumophila Lens (serogroup 1)
KEGG pathway lpf05110
Class: Human Diseases > Infectious disease: bacterial
